# Propanoate Metabolism (SMP0446452)

Organism: Bacteroides sp. 3_1_33FAA
Category: Metabolite Pathway / Metabolic
Propagated by homology from SMP0000957

## Description
Starting from L-threonine, this compound is deaminated through a threonine deaminase resulting in a hydrogen ion, a water molecule and a (2z)-2-aminobut-2-enoate. The latter compound then isomerizes to a 2-iminobutanoate, This compound then reacts spontaneously with hydrogen ion and a water molecule resulting in a ammonium and a 2-Ketobutyric acid. The latter compound interacts with CoA through a pyruvate formate-lyase / 2-ketobutyrate formate-lyase resulting in a formic acid and a propionyl-CoA. Propionyl-CoA can then be processed either into a 2-methylcitric acid or into a propanoyl phosphate. Propionyl-CoA interacts with oxalacetic acid and a water molecule through a 2-methylcitrate synthase resulting in a hydrogen ion, a CoA and a 2-Methylcitric acid.The latter compound is dehydrated through a 2-methylcitrate dehydratase resulting in a water molecule and cis-2-methylaconitate. The latter compound is then dehydrated by a bifunctional aconitate hydratase 2 and 2-methylisocitrate dehydratase resulting in a water molecule and methylisocitric acid. The latter compound is then processed by 2-methylisocitrate lyase resulting in a release of succinic acid and pyruvic acid. Succinic acid can then interact with a propionyl-CoA through a propionyl-CoA:succinate CoA transferase resulting in a propionic acid and a succinyl CoA. Succinyl-CoA is then isomerized through a methylmalonyl-CoA mutase resulting in a methylmalonyl-CoA. This compound is then decarboxylated through a methylmalonyl-CoA decarboxylase resulting in a release of Carbon dioxide and Propionyl-CoA. Propionyl-CoA interacts with a phosphate through a phosphate acetyltransferase / phosphate propionyltransferase resulting in a CoA and a propanoyl phosphate. Propionyl-CoA can react with a phosphate through a phosphate acetyltransferase / phosphate propionyltransferase resulting in a CoA and a propanoyl phosphate. The latter compound is then dephosphorylated through a ADP driven acetate kinase/propionate kinase protein complex resulting in an ATP and Propionic acid. Propionic acid can be processed by a reaction with CoA through a ATP-driven propionyl-CoA synthetase resulting in a pyrophosphate, an AMP and a propionyl-CoA.